metaCycRxns (SysBioChalmers/RAVEN): Reactions with no subsystem (part 8 of 24)
Organism: an organism or community that the file does not name
6815 reactions.

reaction | equation | compartment | EC | gene rule | PMID
Bezoyl-CoA:L-ornithine N-benzoyltransferase | 2 Benzoyl-CoA + Ornithine <=> 2 CoA + L-Ornithuric acid + 2 H+ | several | 2.3.1.127 | - | -
Indoleacetate:L-lysine ligase (ADP-forming) | ATP + Indoleacetate + L-Lysine => ADP + N6-[(Indol-3-yl)acetyl]-L-lysine + H+ + Phosphate | several | 6.3.2.20 | - | -
Lysine 2,3-aminomutase | L-Lysine <=> (3R)-3,6-diazaniumylhexanoate | several | - | - | -
RXN0-6999 | ATP + (3R)-3,6-diazaniumylhexanoate + 3-methylcrotonoyl-CoA-carboxylase-lysine => AMP + EF-P-lysyl-lysine + PPi + H+ | several | - | - | -
RXN0-6531 | ATP + (3R)-3,6-diazaniumylhexanoate + EG12099-MONOMER <=> AMP + MONOMER0-4200 + PPi | several | - | - | -
NAD+-ferredoxin reductase | NADH + 2 Oxidized-2Fe-2S-Ferredoxins => NAD + H+ + 2 Reduced-2Fe-2S-Ferredoxins | several | 1.18.1.3 | - | -
RXN0-7007 | 2 Reduced-2Fe-2S-Ferredoxins + 2 S-Adenosyl-L-methionine + 16S -rRNA adenine => S-Adenosyl-homocysteine + 5'-Deoxyadenosine + L-Methionine + 2 Oxidized-2Fe-2S-Ferredoxins + 2-O-methyladenosine1067 in 23S rRNA | several | - | - | -
BmCYP106A2 | O2 + Progesterone + 2 H+ + 2 Reduced-2Fe-2S-Ferredoxins => 15-beta-hydroxyprogesterone + 2 Oxidized-2Fe-2S-Ferredoxins + H2O | several | 1.14.15.8 | - | -
23S rRNA (adenine2503-C2)-methyltransferase | 23S-rRNA-adenine-2503 + 2 Reduced-2Fe-2S-Ferredoxins + 2 S-Adenosyl-L-methionine => 23S-rRNA-2-methyladenine2503 + S-Adenosyl-homocysteine + 5'-Deoxyadenosine + L-Methionine + 2 Oxidized-2Fe-2S-Ferredoxins | several | 2.1.1.192 | - | -
RXN0-6359 | HCN + S-sulfanyl-[sulfur acceptor] => Thiocyanate + H+ + Unsulfurated-Sulfur-Acceptors | several | 2.8.1.1 | - | -
RXN-18232 | Thiocyanate <=> N#C-S(-) | several | - | - | -
RXN-17792 | (7Z)-tetradec-7-enoyl-CoA + ETF-Oxidized + H+ => (2E,7Z)-tetradecenoyl-CoA + ETF-Reduced | several | - | - | -
RXN-17793 | (2E,7Z)-tetradecenoyl-CoA + H2O => (S)-3-hydroxy-(7Z)-tetradecenoyl-CoA | several | 4.2.1.17 | - | -
RXN-17794 | (S)-3-hydroxy-(7Z)-tetradecenoyl-CoA + NAD => 3-oxo-(7Z)-tetradecenoyl-CoA + NADH + H+ | several | 1.1.1.35 | - | -
RXN-17795 | CoA + 3-oxo-(7Z)-tetradecenoyl-CoA => Acetyl-CoA + (5Z)-dodec-5-enoyl-CoA | several | 2.3.1.16 | - | -
RXN-17788 | (9Z)-hexadec-9-enoyl-CoA + ETF-Oxidized + H+ => (2E,9Z)-hexadecadienoyl-CoA + ETF-Reduced | several | - | - | -
RXN-17789 | (2E,9Z)-hexadecadienoyl-CoA + H2O => (S)-3-hydroxy-(9Z)-hexadecenoyl-CoA | several | 4.2.1.17 | - | -
RXN-17790 | (S)-3-hydroxy-(9Z)-hexadecenoyl-CoA + NAD => 3-oxo-(9Z)-hexadecenoyl-CoA + NADH + H+ | several | 1.1.1.35 | - | -
RXN-17791 | CoA + 3-oxo-(9Z)-hexadecenoyl-CoA => Acetyl-CoA + (7Z)-tetradec-7-enoyl-CoA | several | 2.3.1.16 | - | -
RXN-17784 | (11Z)-octadecenoyl-CoA + ETF-Oxidized + H+ => (2E,11Z)-octadecadienoyl-CoA + ETF-Reduced | several | - | - | -
RXN-17785 | (2E,11Z)-octadecadienoyl-CoA + H2O => (S)-3-hydroxy-(11Z)-octadecenoyl-CoA | several | 4.2.1.17 | - | -
RXN-17786 | (S)-3-hydroxy-(11Z)-octadecenoyl-CoA + NAD => (11Z)-3-ketooctadecenoyl-CoA(4-) + NADH + H+ | several | 1.1.1.35 | - | -
RXN-17787 | CoA + (11Z)-3-ketooctadecenoyl-CoA(4-) => Acetyl-CoA + (9Z)-hexadec-9-enoyl-CoA | several | 2.3.1.16 | - | -
RXN-17257 | (9Z)-hexadec-9-enoyl-CoA + D-methylmalonyl-CoA + NADPH + H+ => CO2 + 2 CoA + (2E,9Z)-2-methyloctadeca-2,9-dienoate + NADP | several | - | - | -
RXN-17019 | (9Z)-hexadec-9-enoyl-CoA + 1-tetradecanoyl-sn-glycerol 3-phosphate => CoA + 1-myristoyl-2-palmitoleoyl phosphatidate | several | 2.3.1.51 | - | -
RXN-16481 | (9Z)-hexadec-9-enoyl-CoA + Myosin light chain <=> CoA + O-[(9Z)-hexadecenoyl]serine residue | several | 2.3.1.250 | - | -
RXN-16482 | H2O + O-[(9Z)-hexadecenoyl]serine residue <=> Palmitoleic acid + H+ + Myosin light chain | several | 3.1.1.98 | - | -
RXN0-7248 | ATP + CoA + Palmitoleic acid => AMP + (9Z)-hexadec-9-enoyl-CoA + PPi | several | 6.2.1.3 | - | 10328825, 12966144, 12034706
RXN-10662 | (9Z)-hexadec-9-enoyl-CoA + H2O => CoA + Palmitoleic acid + H+ | several | - | - | -
RXN-17009 | (9Z)-hexadec-9-enoyl-CoA + (Z)-11-octadecenoic acylglycerol 3-phosphate => CoA + 1-(11Z-octadecenoyl)-2-(9Z-hexadecenoyl)-sn-glycerol-3-phosphate | several | 2.3.1.51 | - | -
RXN-17008 | 1-Palmitoylglycerol 3-phosphate + (9Z)-hexadec-9-enoyl-CoA => CoA + (2R)-2-[(9Z)-hexadec-9-enoyloxy]-3-(palmitoyloxy)propyl phosphate | several | 2.3.1.51 | - | -
RXN-17783 | (5Z)-tetradec-5-enoyl-CoA + ETF-Oxidized + H+ => (2E,5Z)-tetradecadienoyl-CoA + ETF-Reduced | several | - | - | -
RXN-17779 | (7Z)-hexadec-7-enoyl-CoA + ETF-Oxidized + H+ => (2E,7Z)-hexadecadienoyl-CoA + ETF-Reduced | several | - | - | -
RXN-17780 | (2E,7Z)-hexadecadienoyl-CoA + H2O => (3S)-hydroxy-(7Z-hexadecenoyl)-CoA | several | 4.2.1.17 | - | -
RXN-17781 | (3S)-hydroxy-(7Z-hexadecenoyl)-CoA + NAD => (7Z)-3-ketohexadecenoyl-CoA(4-) + NADH + H+ | several | 1.1.1.35 | - | -
RXN-17782 | CoA + (7Z)-3-ketohexadecenoyl-CoA(4-) => Acetyl-CoA + (5Z)-tetradec-5-enoyl-CoA | several | 2.3.1.16 | - | -
RXN-17775 | ETF-Oxidized + cis-octadec-9-enoyl-coa + H+ => (2E,9Z)-octadecadienoyl-CoA + ETF-Reduced | several | - | - | -
RXN-17776 | (2E,9Z)-octadecadienoyl-CoA + H2O => (3S)-3-hydroxyoleoyl-coenzyme A(4-) | several | 4.2.1.17 | - | -
RXN-17777 | (3S)-3-hydroxyoleoyl-coenzyme A(4-) + NAD => (9Z)-3-oxooctadecenoyl-CoA(4-) + NADH + H+ | several | 1.1.1.35 | - | -
RXN-17778 | CoA + (9Z)-3-oxooctadecenoyl-CoA(4-) => Acetyl-CoA + (7Z)-hexadec-7-enoyl-CoA | several | 2.3.1.16 | - | -
acyl CoA dehydrogenase | ETF-Oxidized + H+ + Saturated-Fatty-Acyl-CoA => ETF-Reduced + trans-2,3-dehydroacyl-CoA | several | 1.3.8.1 | - | -
(3S)-3-hydroxyacyl-CoA hydro-lyase | trans-2,3-dehydroacyl-CoA + H2O => (3S)-3-hydroxyacyl-CoA | several | 4.2.1.150 | - | -
acyl CoA dehydrogenase | ETF-Oxidized + Saturated-Fatty-Acyl-CoA + H+ => ETF-Reduced + trans-2,3-dehydroacyl-CoA | several | 1.3.8.7 | - | -
TRANS-RXN-214 | NADH + H+ + UQ => NAD + UQH2 | several | 7.2.1.1 | - | -
RXN-18222 | Glucoerucin + H2O <=> (Z)-4-methylsulfanylbutyl-N-(sulfonatooxy)methanimidothioate + D-Glucose | several | 3.2.1.147 | - | -
RXN-18223 | (Z)-4-methylsulfanylbutyl-N-(sulfonatooxy)methanimidothioate => 5-(methylsulfanyl)pentanenitrile + S + H+ + Sulfate | several | - | - | -
RXN-8210 | S + Sulfur-binding-protein <=> Sulfurylated-sulfur-binding-protein | several | - | - | -
glucose isomerase | D-Glucose <=> D-Fructose | several | 5.3.1.5 | - | -
D-Mannose ketol-isomerase | D-Mannose <=> D-Fructose | several | 5.3.1.7 | - | -
D-Mannitol:NAD+ 2-oxidoreductase | D-Mannitol + NADP <=> D-Fructose + NADPH + H+ | several | 1.1.1.138 | - | -
D-fructose 3-epimerase | D-Psicose <=> D-Fructose | several | 5.1.3.31, 5.1.3.30 | - | 17936787
RXN-15150 | D-Fructose + Hpr-pi-phospho-L-histidines => keto-D-fructose 1-phosphate + -His- | several | 2.7.1.202 | - | -
AMYLOSUCRASE-RXN | Sucrose => D-Fructose | several | 2.4.1.4 | - | -
2.4.1.125-RXN | Sucrose <=> D-Fructose | several | 2.4.1.5, 2.4.1.125 | - | -
RXN-15343 | ATP + Sucrose <=> ADP + alpha-D-glucopyranosyl-(1&harr,2)-beta-D-fructofuranoside 6-phosphate + H+ | several | - | - | 21931163
Sucrose glucosylmutase | Sucrose <=> Palatinose | several | 5.4.99.11 | - | -
RXN-9068 | Levan n + Sucrose => 6,6-kestotetraose + D-Glucose | several | 2.4.1.10 | - | -
RXN-15258 | 2 1F-beta-D-Fructosylsucrose <=> 6G-di-beta-D-fructofuranosylsucrose + Sucrose | several | 2.4.1.243 | - | -
UDPgalactose:sucrose 6F-alpha-D-galactosyltransferase | UDP-D-galactopyranose + Sucrose <=> Planteose + H+ + UDP | several | 2.4.1.167 | - | -
RXN-20158 | 1-6-alpha-D-glucan + Sucrose => a (1->6)-alpha-glucan containing a (1->3)-alpha-D-glucose branch + D-Fructose | several | 2.4.1.362 | - | -
alternansucrase | Alpha-D-Glucans + Sucrose <=> Alternans | several | 2.4.1.140 | - | -
loliose synthase | UDP-D-galactopyranose + Sucrose <=> alpha-D-Gal-(1->3)-alpha-D-Gal-(1->2)-beta-D-Fru + H+ + UDP | several | - | - | -
RXN-20085 | Sucrose => D-Fructose | several | - | - | -
RXN-15084 | D-Fructose + Hpr-pi-phospho-L-histidines => D-fructose-1-phosphate + -His- | several | 2.7.1.202 | - | -
RXN-17131 | Hpr-pi-phospho-L-histidines + H2O => Phosphate + -His- | several | 3.9.1.3 | - | -
2.7.13.3-RXN | ATP + -His- => ADP + H+ + N(tele)-phospho-L-histidine residue | several | 2.7.13.3 | - | -
RXN-17133 | N(tele)-phospho-L-histidine residue + H2O => Phosphate + -His- | several | 3.9.1.3 | - | -
ATP:protein-L-histidine N-tele-phosphotransferase | ATP + -His- => ADP + H+ + N(tele)-phospho-L-histidine residue | several | 2.7.13.2 | - | -
RXN-17132 | N(tele)-phospho-L-histidine residue + H2O => Phosphate + -His- | several | 3.9.1.3 | - | -
ATP:protein-L-histidine N-pros-phosphotransferase | ATP + -His- => ADP + H+ + Hpr-pi-phospho-L-histidines | several | 2.7.13.1 | - | -
S-adenosyl methionine:protein-histidine N-methyltransferase | -His- + S-Adenosyl-L-methionine => S-Adenosyl-homocysteine + H+ + 1'-methyl-L-histidine | several | 2.1.1.85 | - | -
choline monooxygenase (NADP) | Choline + NADP <=> Betaine aldehyde + NADPH + H+ | several | - | - | 21769646
3'-Phosphoadenylylsulfate:choline sulfotransferase | Choline + 3-phosphoadenylylsulfate => Adenosine 3-5-bisphosphate + Choline sulfate + H+ | several | 2.8.2.6 | - | -
RXN-19154 | 4,4'-diaponeurosporen-1,1-diol => (2E,4E,6E,8E,10E,12E,14E,16E,18E)-2,6,10,15,19,23-hexamethyltetracosa-2,4,6,8,10,12,14,16,18,22-decaenal + H2O | several | - | - | -
RXN-19182 | dihydroxydeoxyflexixanthin => deoxyflexixanthin + H2O | several | - | - | -
1,2-diacyl-sn-glycerol:sterol O-acyltransferase | 1,2-Diacyl-sn-glycerol + 3-hydroxysteroids <=> 1-Acyl-sn-glycerols + 3-hydroxysteroid ester | several | 2.3.1.73 | - | -
LCAT (lecithin-cholesterol acyltransferase) | Lecithin + 3-hydroxysteroids <=> 1-Acyl-sn-glycero-3-phosphocholines + 3-hydroxysteroid ester | several | 2.3.1.43 | - | -
2-lysophosphatidylcholine acylhydrolase | 1-Acyl-sn-glycero-3-phosphocholines + H2O => Carboxylates + Glycerophosphocholine + H+ | several | 3.1.1.5 | - | -
sn-Glycero-3-phosphocholine cholinephosphohydrolase | Glycerophosphocholine + H2O => Glycerol + Phosphocholine + H+ | several | 3.1.4.38 | - | -
lysolecithin 2,3-acylmutase | 2-Acylglycero-Phosphocholines <=> 1-Acyl-sn-glycero-3-phosphocholines | several | 5.4.1.1 | - | -
3-sn-phosphatidylcholine:dolichol O-acyltransferase | 4-{alpha-[(2E,6E)-3,7,11-trimethyldodeca-2,6,10-trien-1-yl]poly[(2Z)-2-methylbut-2-ene-1,4-diyl]}-3-methylbutan-1-ol + Lecithin <=> 1-Acyl-sn-glycero-3-phosphocholines + ACYLDOLICHOL | several | 2.3.1.83 | - | -
acylcholesterol lipase | 3-hydroxysteroid ester + H2O => Fatty-Acids + H+ + 3-hydroxysteroids | several | 3.1.1.13 | - | -
RXN-20233 | Long-Chain-Acyl-CoAs + 3-hydroxysteroids => CoA + a long-chain 3-hydroxysterol ester | several | 2.3.1.26 | - | -
STEROL-GLUCOSYLTRANSFERASE-RXN | UDP-glucose + 3-hydroxysteroids => H+ + Sterol-3-beta-D-glucosides + UDP | several | 2.4.1.173 | - | -
beta,beta digalactosyldiacylglycerol galactosyltransferase | CPD-10363 + D-Galactosyl-12-diacyl-glycerols <=> 1,2-Diacyl-3-O-(beta-D-galactosyl(1->6)-O-beta-D-galactosyl(1->6)-O-beta-D-galactosyl)-sn-glycerol + 1,2-Diacyl-sn-glycerol | several | 2.4.1.184 | - | -
oligosaccharide glycerophosphotransferase | L-1-PHOSPHATIDYL-GLYCEROL + MDO-D-Glucoses <=> CPD-16400 + 1,2-Diacyl-sn-glycerol + H+ | several | 2.7.8.20 | - | -
3-(beta-D-galactosyl)-1,2-diacyl-sn-glycerol:3-(beta-D-galactosyl)-1,2-diacyl-sn-glycerol beta-D-galactosyltransferase | 2 D-Galactosyl-12-diacyl-glycerols <=> 1,2-Diacyl-sn-glycerol + Galactosyl-galactosyl-diacyl-glycerols | several | - | - | -
PDAT | 1,2-Diacyl-sn-glycerol + Phospholipids => Lysophospholipids + Triacylglycerols | several | 2.3.1.158 | - | -
FAD-OX-RXN | FeS-Proteins-Oxidized + Red-FADH2-Flavoproteins => FeS-Proteins-Reduced + Ox-FAD-Flavoproteins + 2 H+ | several | - | - | -
RXN-13752 | 2 S-Adenosyl-L-methionine + Supraene => 2 S-Adenosyl-homocysteine + 3,22-dimethyl-1,2,23,24-tetradehydro-2,3,22,23-tetrahydrosqualene + 2 H+ | several | 2.1.1.262 | - | 22241476
FMN-OX-RXN | FeS-Proteins + Red-FMNH2-Flavoproteins => FeS-Proteins-Reduced + Ox-FMN-Flavoproteins + 2 H+ | several | - | - | -
RXN-19914 | ATP + NADPH + H+ + L-Tyrosine => AMP + (2S)-2-amino-3-(4-hydroxyphenyl)propanal + NADP + PPi | several | 1.2.1.101 | - | -
RXN-19917 | 2 (2S)-2-amino-3-(4-hydroxyphenyl)propanal => (2S)-2-[(E)-[(2S)-2-amino-3-(4-hydroxyphenyl)propylidene]amino]-3-(4-hydroxyphenyl)propanal + H+ + H2O | several | - | - | 23281040
RXN-15579 | L-Tyrosine => Dehydroalanine + Phenol | several | - | - | -
RXN-15419 | DMAPP + L-Tyrosine <=> (2S)-2-azaniumyl-3-{4-[(3-methylbut-2-en-1-yl)oxy]phenyl}propanoate + PPi | several | 2.5.1.122 | - | -
SirP | (2S)-2-azaniumyl-3-{4-[(3-methylbut-2-en-1-yl)oxy]phenyl}propanoate + L-Serine <=> phomamide + 2 H2O | several | - | - | 19762440
L-tyrosine,NADPH:oxygen oxidoreductase (N-hydroxylating,decarboxylating) | 2 O2 + 2 Red-NADPH-Hemoprotein-Reductases + L-Tyrosine => CO2 + (E)-4-Hydroxyphenylacetaldehyde-oxime + 2 Flavin + 3 H2O | several | 1.14.14.36 | - | -
RXN-18101 | (E)-4-Hydroxyphenylacetaldehyde-oxime + O2 + Red-NADPH-Hemoprotein-Reductases => (R)-4-hydroxymandelonitrile + Flavin + 2 H2O | several | - | - | 21045121
4-hydroxymandelonitrile racemase | (S)-4-Hydroxymandelonitrile <=> (R)-4-hydroxymandelonitrile | several | - | - | -
4-hydroxyphenylacetaldehyde oxime, NADPH2:oxygen oxidoreductase | (E)-4-Hydroxyphenylacetaldehyde-oxime + O2 + Red-NADPH-Hemoprotein-Reductases => (S)-4-Hydroxymandelonitrile + Flavin + 2 H2O | several | 1.14.14.37 | - | -
RXN-19274 | O2 + L-Tyrosine + H2O => NH3 + CO2 + H2O2 + 4-Hydroxyphenylacetaldehyde | several | 4.1.1.108 | - | -
L-Tyrosine 2,3-aminomutase | L-Tyrosine <=> beta-Tyrosine | several | 5.4.3.6 | - | -
L-Tyrosine:L-arginine ligase (AMP-forming) | L-Arginine + ATP + L-Tyrosine => AMP + Kyotorphin + PPi + H+ | several | 6.3.2.24 | - | -
TTL | ATP + Detyrosinated-alpha--tubulins + L-Tyrosine => ADP + Alpha-tubulins + Phosphate | several | 6.3.2.25 | - | -
RXN-10432 | ATP + Indoleacetate + L-Tyrosine => AMP + (indol-3-yl)acetyl-L-tyrosine + PPi + H+ | several | - | - | -
L-Tyrosine:oxygen oxidoreductase (deaminating) | O2 + L-Tyrosine + H2O => NH3 + H2O2 + p-hydroxyphenylpyruvate | several | 1.4.3.2 | - | 3188059
hydroxypyruvate reductase (NADP+) | NADPH + Hydroxypyruvate + H+ => Glycerate + NADP | several | - | - | -
(R,R)-Tartrate carboxy-lyase | H+ + Tartrate <=> CO2 + Glycerate | several | 4.1.1.73 | - | -
RXN-14902 | GDP-glucose + Glycerate <=> (2R)-2-(alpha-D-glucopyranosyloxy)-3-hydroxypropanoate + GDP + H+ | several | - | - | 23179444
RXN-14901 | (2R)-2-(alpha-D-glucopyranosyloxy)-3-hydroxypropanoate + H2O => Glycerate + D-Glucose | several | 3.2.1.208 | - | 23179444
L-Mimosine amidohydrolase | L-Mimosine + H+ + H2O <=> 3,4-Dihydroxypyridine + L-Serine | several | 3.5.1.61 | - | -
RXN-12947 | 3,4-Dihydroxypyridine (3-HYDROXY-4H-PYRID-4-ONE) => 3,4-Dihydroxypyridine (DIHYDROXYPIRIDIN-CPD) | several | - | - | -
RXN-17371 | ATP + mycosporine glycine + L-Serine <=> AMP + shinorine + PPi + 2 H+ | several | - | - | -
RXN-19474 | ATP + ACP + L-Serine => AMP + PPi + O-[S-(L-seryl)pantetheine-4'-phosphoryl]-L-serine residue | several | - | - | 10555976
L-Serine hydro-lyase (adding pyrazole) | Pyrazole + L-Serine <=> beta-Pyrazol-1-ylalanine + H2O | several | 4.2.1.50 | - | -
RXN-16008 | NAD + L-Serine => CO2 + Aminoacetaldehyde + NADH | several | 1.1.1.387 | - | -
RXN-16007 | NAD + L-Serine => 2-Aminomalonate semialdehyde + NADH + H+ | several | - | - | -
rxn04645 | 2-Aminomalonate semialdehyde + H+ => CO2 + Aminoacetaldehyde | several | - | - | -
RXN-16003 | NADP + L-Serine => CO2 + Aminoacetaldehyde + NADPH | several | 1.1.1.276 | - | -
Pyrophosphate:L-serine O-phosphotransferase | PPi + L-Serine => phosphoserine + H+ + Phosphate | several | 2.7.1.80 | - | -
L-Serine hydro-lyase (adding indoleglycerol-phosphate) | Indoleglycerol phosphate + L-Serine => Glyceraldehyde3-phosphate + L-Tryptophan + H2O | several | 4.2.1.20 | - | -
RXN-2785 | Glyceraldehyde3-phosphate <=> D-Ribulose5-phosphate | several | - | - | -
RXN0-7141 | NADH + H+ + D-Ribulose5-phosphate => 1-deoxy-D-xylulose5-phosphate + NAD + H2O | several | - | - | 25326299
RXN-11107 | D-arabitinol 5-phosphate + NAD <=> NADH + H+ + D-Ribulose5-phosphate | several | - | - | 12467497
L-Tryptophan:oxygen alpha,beta-oxidoreductase | O2 + L-Tryptophan => alpha,beta-Didehydrotryptophan + H2O2 + H+ | several | 1.3.3.10 | - | -
L-tryptophan,NADPH:oxygen oxidoreductase (N-hydroxylating,decarboxylating) | 2 O2 + 2 Red-NADPH-Hemoprotein-Reductases + L-Tryptophan => CO2 + 3-Indoleacetaldoxime + 2 Flavin + 3 H2O | several | 1.14.14.156 | - | -
RXN-19835 | 3-Indoleacetaldoxime + O2 + Red-NADPH-Hemoprotein-Reductases => dehydro(indole-3-yl)acetonitrile + Flavin + 3 H2O | several | - | - | -
RXN-20041 | 3-Indoleacetaldoxime + O2 + Red-NADPH-Hemoprotein-Reductases => 2-hydroxy-2-(1H-indol-3-yl)acetonitrile + Flavin + 2 H2O | several | - | - | -
7-DMATS | DMAPP + L-Tryptophan <=> (2S)-2-ammonio-3-[7-(3-methylbut-2-en-1-yl)-1H-indol-3-yl]propanoate + PPi | several | 2.5.1.80 | - | 17906140, 18481055
S-Adenosyl-L-methionine:L-tryptophan 2-C-methyltransferase | S-Adenosyl-L-methionine + L-Tryptophan => S-Adenosyl-homocysteine + (2S)-2-azaniumyl-3-(2-methyl-1H-indol-3-yl)propanoate + H+ | several | 2.1.1.106 | - | -
RXN-19475 | ATP + H+ + L-Tryptophan => (L-tryptophanyl)adenylate + PPi | several | - | - | -
RXN-19476 | (L-tryptophanyl)adenylate + ACP => AMP + H+ + O-[S-(L-tryptophyl)pantetheine-4'-phosphoryl]-L-serine residue | several | - | - | -
RXN-17904 | L-Tryptophan => NH3 + (2E)-3-(1H-indol-3-yl)prop-2-enoate | several | 4.3.1.31 | - | -
L-Tryptophanamide amidohydrolase | L-Tryptophanamide + H2O <=> NH3 + L-Tryptophan | several | 3.5.1.57 | - | -
L-Tryotophan indole-lyase (deaminating) | L-Tryptophan + H2O => NH3 + indol + Pyruvate | several | 4.1.99.1 | - | -
RXN-14713 | indol + NADH + O2 + H+ => Indoxyl + NAD + H2O | several | 1.14.13.235 | - | 23881445
RXN-15587 | Indoxyl + 3-phosphoadenylylsulfate => Adenosine 3-5-bisphosphate + 1H-indol-3-yl sulfate + H+ | several | 2.8.2.1 | - | -
RXN-16824 | H2O2 + indol => 1,2-dihydro-3H-indol-3-one + H2O | several | - | - | -
RXN-16823 | H2O2 + indol => Indolin-2-one + H2O | several | - | - | -
indole-3-carboxylate carboxy-lyase | 1H-indole-3-carboxylate + H+ <=> CO2 + indol | several | 4.1.1.92 | - | -
RXN-17628 | indol + O2 + Red-NADPH-Hemoprotein-Reductases => Indoxyl + Flavin + H2O | several | - | - | -
L-Tryptophan:oxygen 2'-oxidoreductase (side-chain-cleaving) | O2 + H+ + L-Tryptophan => 3-Indoleglycolaldehyde + NH3 + CO2 | several | 1.13.99.3 | - | -
RXN-10433 | ATP + Indoleacetate + L-Tryptophan => AMP + (indol-3-yl)acetyl-L-tryptophan + PPi + H+ | several | - | - | -
L-serine:NADP+ 3-oxidoreductase | NADP + L-Serine => 2-Aminomalonate semialdehyde + NADPH + H+ | several | - | - | -
L-serine ammonia-lyase | L-Serine => NH3 + Pyruvate | several | 4.3.1.17 | - | -
RXN-18388 | ATP + H+ + 2 Reduced-ferredoxins + C15812 + 16S rRNA uracil => AMP + 2 Oxidized-ferredoxins + PPi + Sulfur-Carrier-Proteins-ThiI + a 4-thiouracil in tRNA | several | 2.8.1.4 | - | -
RXN-19228 | 3,8-dihydroxy-urolithin + UDPglucuronate => urolithin A 8-O-glucuronide + H+ + UDP | several | - | - | 16946469, 18596046
RXN-19225 | 3,8-dihydroxy-urolithin + UDPglucuronate => urolithin A 3-O-glucuronide + H+ + UDP | several | - | - | 16946469, 18596046
1-alkenylglycerophosphoethanolamine O-acyltransferase | 1-Alkenylglycerophosphoethanolamines + ACYL-COA <=> Alkyl-enyl-acyl-gly-P-EtOH-amines + CoA | several | 2.3.1.121 | - | -
RXN-19206 | 8,8-dihydroxy-trans-neoxanthin => 8-oxo-trans-neoxanthin + H2O | several | - | - | -
NADH:hyponitrite oxidoreductase | 2 Hydroxylamine + 2 NAD <=> Hyponitrite + 2 NADH + 2 H+ | several | 1.7.1.5 | - | -
RXN-12213 | 4-hydroxylaminobenzoate + O2 => 4-Nitrobenzoic acid + H2O | several | - | - | 20798054
7,8-dihydro-7,8-dihydroxykynurenate:NAD+ oxidoreductase | 7,8-Dihydro-7,8-dihydroxykynurenate + NAD <=> 7,8-Dihydroxykynurenate + NADH | several | 1.3.1.18 | - | -
7,8-Dihydroxykynurenate:oxygen 8,8a-oxidoreductase (decyclizing) | 7,8-Dihydroxykynurenate + O2 => 5-(3'-Carboxy-3'-oxopropenyl)-4,6-dihydroxypicolinate + H+ | several | 1.13.11.10 | - | -
2-Amino-4-hydroxy-6-hydroxymethyl-7,8-dihydropteridine:4- | 6-hydroxymethyl dihydropterin + ABEE <=> Dihydropteroate + H2O | several | - | - | -
UDP-glucose:4-aminobenzoate acylglucosyltransferase | UDP-glucose + ABEE => p-PAPA-Glc + UDP | several | - | - | -
RXN-20150 | 3-Oxoacyl-CoA + PROT-CYS => Acetyl-CoA + S-(long-chain fatty acyl)-L-cysteine residue | several | - | - | -
RXN-20152 | CoA + S-(long-chain fatty acyl)-L-cysteine residue => ACYL-COA + PROT-CYS | several | - | - | -
PAT | ACYL-COA + Pseudotropine => CoA + O-acylpseudotropines | several | 2.3.1.186 | - | -
TAT | ACYL-COA + Tropine => CoA + O-acyltropines + H+ | several | 2.3.1.185 | - | -
RXN-19427 | ACYL-COA + 1,3-dihydroxypropan-2-yl (9Z)-octadec-9-enoate => 1-acyl-2-oleoyl-glyceride + CoA | several | 2.3.1.22 | - | 20554061
1-acyl-sn-glycero-3-phospho-D-myo-inositol acyltransferase | ACYL-COA + 1-Acylglycerophosphoinositol => CoA + 1-phosphatidyl-1D-myo-inositol | several | - | - | 17726007, 17890783
1-phosphatidyl-1D-myo-inositol 1,2-diacyl-sn-glycerol-lyase (1D-myo-inositol-1,2-cyclic-phosphate-forming) | 1-phosphatidyl-1D-myo-inositol => D-myo-Inositol 1,2-cyclic phosphate + 1,2-Diacyl-sn-glycerol | several | 4.6.1.13 | - | -
1D-myo-Inositol-1,2-cyclic-phosphate 2-inositolphosphohydrolase | D-myo-Inositol 1,2-cyclic phosphate + H2O => Inositol 1-phosphate + H+ | several | 3.1.4.43 | - | -
1-phosphatidyl-D-myo-inositol 2-acylhydrolase | 1-phosphatidyl-1D-myo-inositol + H2O => 1-Acylglycerophosphoinositol + Carboxylates + H+ | several | 3.1.1.52 | - | -
2.4.1.198-RXN | 1-phosphatidyl-1D-myo-inositol + UDP-N-acetylglucosamine => CPD-452 + H+ + UDP | several | 2.4.1.198 | - | -
6-(N-acetyl-alpha-D-glucosaminyl)-1-phosphatidyl-1D-myo-inositol acetylhydrolase | CPD-452 + H2O => Acetate + D-Glucosaminylphosphatidylinositol | several | 3.5.1.89 | - | -
GPI-PLD | D-Glucosaminylphosphatidylinositol + H2O => 1-(2-amino-2-deoxy-alpha-D-glucopyranoside)-1D-myo-inositol + 1-acyl-2-hexadecenoyl-sn-glycero-3-phosphate + H+ | several | 3.1.4.50 | - | -
mycothiol S-conjugate amidohydrolase (N-acetyl-L-cysteine-S-conjugate-forming) | CPD-15479 + H2O <=> 1-(2-amino-2-deoxy-alpha-D-glucopyranoside)-1D-myo-inositol + Mercapturic acid | several | 3.5.1.115 | - | -
RXN-13684 | Mercapturic acid + H2O => Acetate + S-Substituted-L-Cysteines | several | 3.5.1.14, 3.5.1.114 | - | -
RXN-16261 | 1-phosphatidyl-1D-myo-inositol + H2O => Inositol 1-phosphate + 1,2-Diacyl-sn-glycerol + H+ | several | 3.1.4.11 | - | -
ADP-dependent medium-chain-acyl-CoA hydrolase | ACYL-COA + H2O => CoA + Carboxylates + H+ | several | 3.1.2.20 | - | -
1-alkenylglycerophosphocholine O-acyltransferase | ACYL-COA + 1-Alkenylglycerophosphocholine <=> CoA + PLASMENYLCHOLINE | several | 2.3.1.25 | - | -
RXN-17750 | PLASMENYLCHOLINE + H2O => 1-ALKENYL-2-ACYLGLYCEROL + Phosphocholine + H+ | several | 3.1.4.3 | - | -
RXN-20405 | ACYL-COA + (2S,3R,4E,8E)-1,3-dihydroxyoctadeca-4,8-dien-2-aminium => CoA + H+ + (4E,8E)-sphinga-4,8-dienine ceramide | several | 2.3.1.24 | - | -
RXN-16338 | 2 FERROCYTOCHROME-B5 + O2 + 2 H+ + (4E,8E)-sphinga-4,8-dienine ceramide => 2 Cytochromes-B-Oxidized + (4E,8E,10E)-sphinga-4,8,10-trienine ceramide + 2 H2O | several | 1.14.19.19 | - | 23510654
RXN-16336 | S-Adenosyl-L-methionine + (4E,8E)-sphinga-4,8-dienine ceramide => (4E,8E)-9-methylsphinga-4,8-dienine ceramide + S-Adenosyl-homocysteine + H+ | several | 2.1.1.317 | - | 19028992, 16339149
RXN-20404 | ACYL-COA + (2S,3R,4E,8Z)-1,3-dihydroxyoctadeca-4,8-dien-2-aminium => CoA + H+ + a (4E,8Z)-4-sphinga-4,8-dienine ceramide | several | 2.3.1.24 | - | -
RXN-20403 | ACYL-COA + a sphinga-4,8-dienine => CoA + H+ + a (4E)-4-sphinga-4,8-dienine ceramide | several | 2.3.1.24 | - | -
RXN-20352 | ACYL-COA + Sphingoid => CoA + Ceramide + H+ | several | 2.3.1.24 | - | -
RXN-16374 | 2 FERROCYTOCHROME-B5 + Ceramide + O2 + 2 H+ => 2 Cytochromes-B-Oxidized + (4E,8E)-sphinga-4,8-dienine ceramide + 2 H2O | several | 1.14.19.18 | - | 15978045, 11368168, 10328826
NADPH-dependent cis-enoyl-CoA reductase | ACYL-COA + NADP <=> Cis-2-enoyl-CoAs + NADPH + H+ | several | 1.3.1.37 | - | -
RXN-7838 | Cis-2-enoyl-CoAs + H2O => D-3-HYDROXYACYL-COA | several | 4.2.1.17 | - | -
2-acylglycerol-3-phosphorylcholine acyltransferase | 2-Acylglycero-Phosphocholines + ACYL-COA <=> CoA + Lecithin | several | 2.3.1.62 | - | -
RXN-20510 | L-1-PHOSPHATIDYL-ETHANOLAMINE + Lecithin => 2-Acylglycero-Phosphocholines + N-Acylphosphatidylethanolamines + H+ | several | - | - | -
2-lysophosphatidylcholine acylhydrolase | 2-Acylglycero-Phosphocholines + H2O => Carboxylates + Glycerophosphocholine + H+ | several | - | - | -
N-acetylphosphatidylethanolamine phosphatidohydrolase | N-Acylphosphatidylethanolamines + H2O => 1-acyl-2-hexadecenoyl-sn-glycero-3-phosphate + N-Acylethanolamines + H+ | several | 3.1.4.54 | - | -
RXN-20559 | N-Acylphosphatidylethanolamines + H2O => Fatty-Acids + an N-acyl-1-lysophosphatidylethanolamine + H+ | several | 3.1.1.32 | - | -
RXN-20562 | an N-acyl-1-lysophosphatidylethanolamine + H2O => Fatty-Acids + GP-NAE + H+ | several | 3.1.1.4 | - | -
RXN-20557 | GP-NAE + H2O => Glycerol-3-phosphate + N-Acylethanolamines + H+ | several | 3.1.4.46 | - | -
RXN-17018 | Glycerol-3-phosphate + Palmitoyl-ACP => 1-Palmitoylglycerol 3-phosphate + Acyl carrier protein | several | 2.3.1.15 | - | -
RXN-19710 | 1-Palmitoylglycerol 3-phosphate + H2O => (2S)-1-O-hexadecanoylglycerol + Phosphate | several | - | - | -
RXN-17024 | 1-Palmitoylglycerol 3-phosphate + Myristoyl-ACP => Acyl carrier protein + (2R)-3-(hexadecanoyloxy)-2-(tetradecanoyloxy)propyl phosphate | several | 2.3.1.51 | - | -
acyl-[acyl-carrier-protein] synthetase (n-C14:0) | Acyl carrier protein + ATP + Myristic acid => AMP + Myristoyl-ACP + PPi | several | 6.2.1.20 | - | 794875
myristoyl-ACP hydrolase activity | Myristoyl-ACP + H2O => Acyl carrier protein + Myristic acid + H+ | several | 3.1.2.14 | - | 16107329
acyl-ACP:lyso-MGDG acyltransferase | Acyl-[acyl-carrier protein] + SN-3-D-GALACTOSYL-SN-2-ACYLGLYCEROL <=> Acyl carrier protein + D-Galactosyl-12-diacyl-glycerols | several | 2.3.1.141 | - | -
arachidoyl-[acyl-carrier protein] reductase | Arachidoyl-ACPs + CoA <=> Acyl carrier protein + Icosanoyl-CoA | several | - | - | -
acyl-[acyl-carrier protein]:O-(2-acyl-sn-glycero-3-phospho)-ethanolamine O-acyltransferase | 2-ACYL-GPE + Acyl-[acyl-carrier protein] <=> Acyl carrier protein + L-1-PHOSPHATIDYL-ETHANOLAMINE | several | 2.3.1.40 | - | -
RXN-16469 | Acyl carrier protein + ATP + MCFA => AMP + Medium-Chain-Acyl-ACPs + PPi | several | 6.2.1.47 | - | -
RXN0-6952 | L-1-PHOSPHATIDYL-ETHANOLAMINE + H2O => 2-ACYL-GPE + Fatty-Acids + H+ | several | 3.1.1.32 | - | -
RXN0-7122 | 2-ACYL-GPE + Glycerophosphoglycerol => Glycerophosphoethanolamine + Lysophosphatidylglycerols | several | - | - | -
RXN-19311 | 2-ACYL-GPE + H2O => Carboxylates + Glycerophosphoethanolamine + H+ | several | - | - | -
RXN0-6725 | L-1-PHOSPHATIDYL-ETHANOLAMINE + H2O => 2-LYSOPHOSPHATIDYLETHANOLAMINES + Fatty-Acids + H+ | several | 3.1.1.4 | - | -
RXN-19312 | 2-LYSOPHOSPHATIDYLETHANOLAMINES + H2O => Carboxylates + Glycerophosphoethanolamine + H+ | several | 3.1.1.5 | - | -
RXN-14379 | core oligosaccharide-lipid A (E. coli K-12 core type with D-GlcNAc) + L-1-PHOSPHATIDYL-ETHANOLAMINE + H+ => lipid A-core oligosaccharide pyrophosphoethanolamine + 1,2-Diacyl-sn-glycerol | several | - | - | -
RXN-14363 | core oligosaccharide-lipid A (E. coli K-12 core type with D-GlcNAc) + L-1-PHOSPHATIDYL-ETHANOLAMINE + H+ => galactosyl-(glucosyl)3-(heptosyl)4-Kdo2-lipid A-bisphosphate-phosphoethanolamine + 1,2-Diacyl-sn-glycerol | several | - | - | -
RXN-15210 | CPD-16398 + L-1-PHOSPHATIDYL-ETHANOLAMINE => CPD-16401 + 1,2-Diacyl-sn-glycerol | several | - | - | -
RXN0-4581 | kdo2-lipid iva + L-1-PHOSPHATIDYL-ETHANOLAMINE => 1,2-Diacyl-sn-glycerol + 7-O-[(2-azaniumylethoxy)phosphinato]-3-deoxy-alpha-D-manno-oct-2-ulopyranonosyl-(2->4)-3-deoxy-alpha-D-manno-oct-2-ulopyranonosyl-(2->6)-2-deoxy-3-O-[(3R)-3-hydroxytetradecanoyl]-2-{[(3R)-3-hydroxytetradecanoyl]amino}-4-O-phosphonato-beta-D-glucopyranosyl-(1->6)-2-deoxy-3-O-[(3R)-3-hydroxytetradecanoyl]-2-{[(3R)-3-hydroxytetradecanoyl]amino}-1-O-phosphonato-alpha-D-glucopyranose | several | 2.7.8.42 | - | -
RXN-19774 | Diacylglycerol-Prolipoproteins + L-1-PHOSPHATIDYL-ETHANOLAMINE => 2-ACYL-GPE + H+ + N-acyl-(S-1,2-diacyl-sn-glyceryl)-L-cysteine residue | several | 2.3.1.269 | - | -
RXN-16286 | kdo2-lipid a + L-1-PHOSPHATIDYL-ETHANOLAMINE => phosphoethanolamine KDO(2)-lipid (A) + 1,2-Diacyl-sn-glycerol | several | 2.7.8.42 | - | -
RXN-16284 | L-1-PHOSPHATIDYL-ETHANOLAMINE + Lipid-A-1-2-aminoethyl-PP + H+ => 1,2-Diacyl-sn-glycerol + Lipid-A-1-4prime-2-aminoethyl-PP | several | 2.7.8.43 | - | -
RXN-16283 | Diphosphoryl hexaacyl lipid A + L-1-PHOSPHATIDYL-ETHANOLAMINE + H+ => 1,2-Diacyl-sn-glycerol + Lipid-A-1-2-aminoethyl-PP | several | 2.7.8.43 | - | -
RXN-16282 | Diphosphoryl hexaacyl lipid A + L-1-PHOSPHATIDYL-ETHANOLAMINE + H+ => 1,2-Diacyl-sn-glycerol + Lipid-A-4prime-2-aminoethyl-PP | several | 2.7.8.43 | - | -
Icosanoyl-CoA hydrolase | Icosanoyl-CoA + H2O => Arachidic acid + CoA + H+ | several | 3.1.2.2 | - | -
fatty acid decarboxylase | Arachidic acid + H2O2 + H+ => CO2 + 1-nonadecene + 2 H2O | several | - | - | 21216900
RXN-18547 | Arachidic acid + ATP + ACP => AMP + Arachidoyl-ACPs + PPi | several | - | - | -
RXN-17224 | Arachidoyl-ACPs + 2 D-methylmalonyl-CoA + 3 Malonyl-CoA + 5 NADPH + 10 H+ => C32-carboxyphthiodiolenone-PpsAE + 5 CO2 + 5 CoA + 5 NADP + 2 H2O | several | - | - | -
RXN-17267 | C32-carboxyphthiodiolenone-PpsAE + H2O <=> (4E,9R,11R)-9,11-dihydroxy-2,4-dimethyl-3-oxotriacont-4-enoate + H+ + ACP | several | - | - | -
RXN-17268 | (4E,9R,11R)-9,11-dihydroxy-2,4-dimethyl-3-oxotriacont-4-enoate + H+ => CO2 + (4E)-9,11-dihydroxy-4-methyl-triacont-4-en-3-one | several | - | - | -
RXN-17230 | (4E)-9,11-dihydroxy-4-methyl-triacont-4-en-3-one + NADPH + H+ => 9,11-dihydroxy-4-methyl-triacontan-3-one + NADP | several | - | - | -
RXN-17223 | 9,11-dihydroxy-4-methyl-triacontan-3-one + NADPH + H+ => 4-methyl-triacontane-3,9,11-triol + NADP | several | - | - | -
RXN-17208 | 4-methyl-triacontane-3,9,11-triol + S-Adenosyl-L-methionine => S-Adenosyl-homocysteine + 3-methoxy-4-methyl-triacontane-9,11-diol + H+ | several | - | - | -
RXN-18545 | ATP + Docosanoate + ACP => AMP + Behenoyl-ACPs + PPi | several | - | - | -
RXN-18539 | ATP + 17-(4-hydroxyphenyl)heptadecanoate + ACP => 17-4-hydroxyphenylheptadecanoyl-PpsAE + AMP + PPi | several | 6.2.1.51 | - | -
RXN-18537 | ATP + 19-(4-hydroxyphenyl)nonadecanoate + ACP => 19-4-hydroxyphenyl-nonadecanoyl-PpsAE + AMP + PPi | several | 6.2.1.51 | - | -
RXN-18534 | Long-chain-fatty-acyl-AMPs + ACP => AMP + Long-Chain-Acyl-ACPs + H+ | several | - | - | -
RXN-18546 | (arachidoyl)adenylate + ACP => AMP + Arachidoyl-ACPs + H+ | several | - | - | -
RXN-17218 | Arachidic acid + ATP + H+ => (arachidoyl)adenylate + PPi | several | - | - | -
1-dodecanol-O-arachinoyltransferase | 1-Dodecanol + Icosanoyl-CoA <=> CoA + arachidoyl dodecanoate | several | 2.3.1.75 | - | 17323080
RXN-17180 | Icosanoyl-CoA + 3 D-methylmalonyl-CoA + ACP + 6 NADPH + 9 H+ => C29-Mycolipanoyl-MSL3 + 3 CO2 + 4 CoA + 6 NADP + 3 H2O | several | 2.3.1.252 | - | -
RXN-20370 | Sphinganine + Icosanoyl-CoA => CoA + N-(arachidoyl)-sphinganine + H+ | several | - | - | -
3-oxo-behenoyl-[acyl-carrier protein] synthase | Icosanoyl-CoA + Malonyl-acyl-carrierprotein- + H+ <=> 3-oxo-behenoyl-ACPs + CO2 + CoA | several | 2.3.1.179, 2.3.1.41 | - | -
3-oxo-behenoyl-[acyl-carrier protein] reductase | 3-oxo-behenoyl-ACPs + NADPH + H+ => NADP + R-3-hydroxybehenoyl-ACPs | several | 1.1.1.100 | - | -
galactolipid O-acyltransferase | 2 D-Galactosyl-12-diacyl-glycerols <=> ACYL1-6GALBETA1-3ACYL2GRO + MONO-BETA-D-GALACTOSYLACYLGLYCEROL | several | 2.3.1.134 | - | -
1,2-diacyl-3-beta-D-galactosyl-sn-glycerol acylhydrolase | D-Galactosyl-12-diacyl-glycerols + 2 H2O => Galactosylglycerol + 2 Carboxylates + 2 H+ | several | 3.1.1.26 | - | -
CMP-N-acetylneuraminate:1,2-diacyl-3-beta-D-galactosyl-sn-glycerol N-acetylneuraminyltransferase | CMP-N-acetylneuraminate + D-Galactosyl-12-diacyl-glycerols => 12-DIACYL-3-3-ETCETERA-GLYCEROL + CMP + H+ | several | 2.4.99.5 | - | -
RXN-17022 | 1-tetradecanoyl-sn-glycerol 3-phosphate + Myristoyl-ACP => Acyl carrier protein + (2R)-2,3-bis(tetradecanoyloxy)propyl phosphate | several | 2.3.1.51 | - | -
RXN-17017 | Glycerol-3-phosphate + Myristoyl-ACP => Acyl carrier protein + 1-tetradecanoyl-sn-glycerol 3-phosphate | several | 2.3.1.15 | - | -
RXN-19709 | 1-tetradecanoyl-sn-glycerol 3-phosphate + H2O => (2S)-2,3-dihydroxypropyl tetradecanoate + Phosphate | several | - | - | -
RXN-17021 | 1-tetradecanoyl-sn-glycerol 3-phosphate + Myristoyl-CoA => CoA + (2R)-2,3-bis(tetradecanoyloxy)propyl phosphate | several | 2.3.1.51 | - | -
RXN-17020 | 1-tetradecanoyl-sn-glycerol 3-phosphate + O-(S-9Z-hexadecenoylpantetheine-4'-phosphoryl)-L-serine residue => Acyl carrier protein + 1-myristoyl-2-palmitoleoyl phosphatidate | several | 2.3.1.51 | - | -
RXN-17012 | 1-Palmitoylglycerol 3-phosphate + O-(S-9Z-hexadecenoylpantetheine-4'-phosphoryl)-L-serine residue => Acyl carrier protein + (2R)-2-[(9Z)-hexadec-9-enoyloxy]-3-(palmitoyloxy)propyl phosphate | several | 2.3.1.51 | - | -
RXN0-6705 | 1-Palmitoylglycerol 3-phosphate + Palmitoyl-ACP => Acyl carrier protein + (2R)-2,3-bis(hexadecanoyloxy)propyl phosphate | several | 2.3.1.51 | - | -
RXN-17023 | 1-Palmitoylglycerol 3-phosphate + Myristoyl-CoA => CoA + (2R)-3-(hexadecanoyloxy)-2-(tetradecanoyloxy)propyl phosphate | several | 2.3.1.51 | - | -
RXN-17014 | 1-Palmitoylglycerol 3-phosphate + Cis-vaccenoyl-ACPs => Acyl carrier protein + 1-palmitoyl-2-(11Z-octadecenoyl)-sn-glycerol-3-phosphate | several | 2.3.1.51 | - | -
RXN-17010 | 1-Palmitoylglycerol 3-phosphate + (11Z)-octadecenoyl-CoA => CoA + 1-palmitoyl-2-(11Z-octadecenoyl)-sn-glycerol-3-phosphate | several | 2.3.1.51 | - | -
RXN-17016 | Cis-vaccenoyl-ACPs + Glycerol-3-phosphate => Acyl carrier protein + (Z)-11-octadecenoic acylglycerol 3-phosphate | several | 2.3.1.15 | - | -
RXN-17015 | (Z)-11-octadecenoic acylglycerol 3-phosphate + Cis-vaccenoyl-ACPs => Acyl carrier protein + 1,2-(11Z-octadecenoyl)-sn-glycerol-3-phosphate | several | 2.3.1.51 | - | -
RXN-17013 | (Z)-11-octadecenoic acylglycerol 3-phosphate + O-(S-9Z-hexadecenoylpantetheine-4'-phosphoryl)-L-serine residue => Acyl carrier protein + 1-(11Z-octadecenoyl)-2-(9Z-hexadecenoyl)-sn-glycerol-3-phosphate | several | 2.3.1.51 | - | -
RXN-17011 | (11Z)-octadecenoyl-CoA + (Z)-11-octadecenoic acylglycerol 3-phosphate => CoA + 1,2-(11Z-octadecenoyl)-sn-glycerol-3-phosphate | several | 2.3.1.51 | - | -
sn-glycerol 3-phosphate:ubiquinone oxidoreductase | Glycerol-3-phosphate + Ubiquinone-6 => Glycerone-phosphate + Ubiquinol-6 | several | 1.1.5.3 | - | -
Glycerone phosphate phosphohydrolase (alkaline optimum) | Glycerone-phosphate + H2O => Glycerone + Phosphate | several | - | - | -
RXN1UA-47 | 3-oxodecanoyl-acp + Glycerone-phosphate => Acyl carrier protein + 2-oxo-3-(phosphooxy)propyl 3-oxodecanoate | several | 2.3.1.277 | - | -
RXN1UA-69 | 2-oxo-3-(phosphooxy)propyl 3-oxodecanoate => (4-octanoyl-5-oxo-2H-furan-3-yl)methyl phosphate + H2O | several | - | - | -
RXN1UA-50 | (4-octanoyl-5-oxo-2H-furan-3-yl)methyl phosphate + NADPH + H+ => [(3S,4R)-4-(octanoyl)-5-oxooxolan-3-yl]methyl phosphate + NADP | several | 1.3.1.113 | - | -
RXN1UA-61 | [(3S,4R)-4-(octanoyl)-5-oxooxolan-3-yl]methyl phosphate + H2O => (4R)-4-(hydroxymethyl)-3-octanoyloxolan-2-one + Phosphate | several | - | - | -
RXN-18657 | (4R)-4-(hydroxymethyl)-3-octanoyloxolan-2-one + NADPH + H+ => (3R,4R)-4-(hydroxymethyl)-3-[(1R)-1-hydroxyoctyl]oxolan-2-one + NADP | several | - | - | -
RXN1UA-66 | Glycerone-phosphate + a-3-oxo-8-methyl-decanoyl-acp => Acyl carrier protein + 2-oxo-3-(phosphooxy)propyl 8-methyl-3-oxodecanoate | several | 2.3.1.277 | - | -
RXN1UA-67 | 2-oxo-3-(phosphooxy)propyl 8-methyl-3-oxodecanoate => [4-(6-methyloctanoyl)-5-oxo-2H-furan-3-yl]methyl phosphate + H2O | several | - | - | -
RXN1UA-51 | [4-(6-methyloctanoyl)-5-oxo-2H-furan-3-yl]methyl phosphate + NADPH + H+ => [(3S,4R)-4-(6-methyloctanoyl)-5-oxooxolan-3-yl]methyl phosphate + NADP | several | 1.3.1.113 | - | -
RXN1UA-63 | [(3S,4R)-4-(6-methyloctanoyl)-5-oxooxolan-3-yl]methyl phosphate + H2O => (4R)-4-(hydroxymethyl)-3-(6-methyloctanoyl)oxolan-2-one + Phosphate | several | - | - | -
RXN-18658 | (4R)-4-(hydroxymethyl)-3-(6-methyloctanoyl)oxolan-2-one + NADPH + H+ => (3R,4R)-3-[(1R)-1-hydroxy-6-methyloctyl]-4-(hydroxymethyl)oxolan-2-one + NADP | several | - | - | -
RXN-18639 | 7-methyl-3-oxooctanoyl-ACP + Glycerone-phosphate => Acyl carrier protein + 2-oxo-3-(phosphooxy)propyl 7-methyl-3-oxooctanoate | several | 2.3.1.277 | - | -
RXN-18645 | 2-oxo-3-(phosphooxy)propyl 7-methyl-3-oxooctanoate + H2O => 3-hydroxy-2-oxopropyl 7-methyl-3-oxooctanoate + Phosphate | several | - | - | -
RXN-18644 | 3-hydroxy-2-oxopropyl 7-methyl-3-oxooctanoate => 4-(hydroxymethyl)-3-(5-methylhexanoyl)-5H-furan-2-one + H2O | several | - | - | -
RXN-18646 | 4-(hydroxymethyl)-3-(5-methylhexanoyl)-5H-furan-2-one + NADH + H+ => (4R)-4-(hydroxymethyl)-3-(5-methylhexanoyl)oxolan-2-one + NAD | several | - | - | -